One subsystem of AGORA2 Eubacterium rectale ERR2221160, a genome-scale metabolic model of Eubacterium rectale ERR2221160, version 2.01: 14 reactions and 15 genes.

- O-Acetyl-L-homoserine + Reduced thioredoxin + thiosulfate(2-) <-> Acetate + H+ + L-homocysteine + Sulfite + Oxidized thioredoxin in the cytosol. O-Acetyl-L-homoserine acetate-lyase (EC 2.5.1.49), encoded by ERR2221160.contigs.RAST.CDS.1389 or ERR2221160.contigs.RAST.CDS.2811 or ERR2221160.contigs.RAST.CDS.1401.
- O-Acetyl-L-serine + Reduced thioredoxin + thiosulfate(2-) <-> Acetate + L-cysteine + H+ + Sulfite + Oxidized thioredoxin in the cytosol. cysteine synthase (Thiosulfate) (EC 2.5.1.47), encoded by ERR2221160.contigs.RAST.CDS.1872 or ERR2221160.contigs.RAST.CDS.631.
- L-cysteine + H2O -> Hydrogen sulfide + Ammonium + Pyruvate in the cytosol. Cysteine Desulfhydrase (EC 4.4.1.1), encoded by ERR2221160.contigs.RAST.CDS.2187.
- O-Acetyl-L-homoserine + Hydrogen sulfide -> Acetate + H+ + L-homocysteine in the cytosol. O-acetylhomoserine (thiol)-lyase (EC 2.5.1.49), encoded by ERR2221160.contigs.RAST.CDS.1389 or ERR2221160.contigs.RAST.CDS.2811 or ERR2221160.contigs.RAST.CDS.1401.
- 5-Methyltetrahydrofolate + L-homocysteine <-> H+ + L-methionine + 5,6,7,8-Tetrahydrofolate in the cytosol. 5-MethyltetrahydrofolateL-homocysteine S-methyltransferase (EC 2.1.1.13), encoded by ERR2221160.contigs.RAST.CDS.2809.
- ATP + H2O + L-methionine -> S-Adenosyl-L-methionine + phosphate + Diphosphate in the cytosol. Methionine Adenosyltransferase (EC 2.5.1.6), encoded by ERR2221160.contigs.RAST.CDS.278.
- S-Adenosyl-L-methionine + DNA cytosine -> S-Adenosyl-L-homocysteine + DNA 5-methylcytosine + H+ in the cytosol. S-Adenosyl-L-methionine DNA cytosine-5--methyltransferase, encoded by ERR2221160.contigs.RAST.CDS.2145.
- S-Adenosyl-L-homocysteine + H2O <-> Adenine + S-Ribosyl-L-homocysteine in the cytosol. S-adenosylhomocysteine nucleosidase reversible (EC 3.2.2.9), encoded by (ERR2221160.contigs.RAST.CDS.3720 or ERR2221160.contigs.RAST.CDS.919) and (ERR2221160.contigs.RAST.CDS.919 or ERR2221160.contigs.RAST.CDS.3720).
- S-Ribosyl-L-homocysteine -> 4,5-dihydroxy-2,3-pentanedione + L-homocysteine in the cytosol. S-ribosylhomocysteine cleavage enzyme (EC 4.4.1.21), encoded by ERR2221160.contigs.RAST.CDS.918.
- O-Acetyl-L-serine + Hydrogen sulfide -> Acetate + L-cysteine + H+ in the cytosol. cysteine synthase (EC 2.5.1.47), encoded by ERR2221160.contigs.RAST.CDS.631 or ERR2221160.contigs.RAST.CDS.1872.
- Hydrogen sulfide + O-Succinyl-L-homoserine -> H+ + L-homocysteine + Succinate in the cytosol. O-succinylhomoserine lyase (H2S), irreversible (EC 4.2.99.9), encoded by ERR2221160.contigs.RAST.CDS.1389 or ERR2221160.contigs.RAST.CDS.2811 or ERR2221160.contigs.RAST.CDS.1401.
- L-cystathionine + H2O -> L-homocysteine + Ammonium + Pyruvate in the cytosol. cystathionine b-lyase (EC 4.4.1.8), encoded by ERR2221160.contigs.RAST.CDS.2187.
- L-homoserine + Succinyl-CoA -> CoA + O-Succinyl-L-homoserine in the cytosol. homoserine O-succinyltransferase (EC 2.3.1.46), encoded by ERR2221160.contigs.RAST.CDS.1967.
- Acetyl-CoA + L-serine -> O-Acetyl-L-serine + CoA in the cytosol. Serine acetyltransferase (EC 2.3.1.30), encoded by ERR2221160.contigs.RAST.CDS.750 or ERR2221160.contigs.RAST.CDS.2228.

Genes: ERR2221160.contigs.RAST.CDS.3720, ERR2221160.contigs.RAST.CDS.919, ERR2221160.contigs.RAST.CDS.1389, ERR2221160.contigs.RAST.CDS.2811, ERR2221160.contigs.RAST.CDS.1401, ERR2221160.contigs.RAST.CDS.2145, ERR2221160.contigs.RAST.CDS.2187, ERR2221160.contigs.RAST.CDS.631, ERR2221160.contigs.RAST.CDS.1872, ERR2221160.contigs.RAST.CDS.1967, ERR2221160.contigs.RAST.CDS.278, ERR2221160.contigs.RAST.CDS.2809, ERR2221160.contigs.RAST.CDS.918, ERR2221160.contigs.RAST.CDS.750, ERR2221160.contigs.RAST.CDS.2228

Subsystem: Methionine and cysteine metabolism